One subsystem of EMBL GEMs Clostridium hylemonae DSM 15053, a genome-scale metabolic model of Clostridium hylemonae DSM 15053: 10 reactions and 16 genes.
The model file names no subsystems; reactions are grouped by the subsystem or pathway that their identifiers have in BiGG, VMH, KEGG or MetaCyc, so a group may be only a fragment of its pathway.

1. Acetate kinase, EC 2.7.2.15
   Acetate + ATP <-> Acetyl phosphate + ADP  (cytosol)
   Genes: WP_006444182.1

2. Phosphotransacetylase, EC 2.3.1.8
   Acetyl-CoA + Phosphate <-> Acetyl phosphate + CoA  (cytosol)
   Genes: WP_040435240.1

3. Aldose reductase (acetol)
   Acetol + H+ + NADPH -> (S)-Propane-1,2-diol + NADP+  (cytosol)

4. Sodium transport out via ABC system, EC 3.6.3.15, 3.6.3.7
   ATP [cytosol] + H2O [cytosol] + Sodium [cytosol] -> ADP [cytosol] + H+ [cytosol] + Phosphate [cytosol] + Sodium [extracellular space]
   Genes: WP_006442571.1 and WP_040434863.1

5. Oxaloacetate decarboxylase, EC 4.1.1.3
   H+ + Oxaloacetate -> CO2 + Pyruvate  (cytosol)
   Genes: WP_006443840.1 or WP_040434595.1 or (WP_006441502.1 and WP_040434595.1)

6. Pyruvate formate lyase, EC 2.3.1.54
   CoA + Pyruvate -> Acetyl-CoA + Formate  (cytosol)
   Genes: WP_006442084.1 or WP_006444804.1 or (WP_006442084.1 and WP_040435942.1) or (WP_006442559.1 and WP_040434904.1) or (WP_006444804.1 and WP_040435942.1)

7. Acetaldehyde dehydrogenase (acetylating), EC 1.2.1.10
   Acetaldehyde + CoA + NAD+ <-> Acetyl-CoA + H+ + NADH  (cytosol)
   Genes: WP_006442684.1 or WP_006443659.1

8. Acetaldehyde dehydrogenase
   Acetyl-CoA + 2 H+ + 2 NADH -> CoA + Ethanol + 2 NAD+  (cytosol)
   Genes: WP_006442684.1 or WP_006443659.1

9. Alcohol dehydrogenase (ethanol), EC 1.1.1.71
   Ethanol + NAD+ <-> Acetaldehyde + H+ + NADH  (cytosol)
   Genes: WP_006442543.1 or WP_006442681.1 or WP_006443659.1

10. Alcohol dehydrogenase  reverse rxn  acetaldehyde   ethanol, EC 1.1.1.71
   Acetaldehyde + H+ + NADH -> Ethanol + NAD+  (cytosol)
   Genes: WP_006442543.1 or WP_006442684.1

Genes: WP_006442684.1, WP_006443659.1, WP_006444182.1, WP_006442543.1, WP_006442681.1, WP_006442571.1, WP_040434863.1, WP_006443840.1, WP_040434595.1, WP_006441502.1, WP_006442084.1, WP_006444804.1, WP_040435942.1, WP_006442559.1, WP_040434904.1, WP_040435240.1

Subsystem: Pyruvate metabolism